ecModel_batch (SysBioChalmers/EnzymeConstrained_humanModels): Glycosphingolipid biosynthesis-lacto and neolacto series
Organism: Homo sapiens
36 reactions and 14 genes.

1. (No1)
   LacCer pool [cytosol] + UDP-N-acetylglucosamine [cytosol] + 0.00029869 prot_Q9BYG0 [extracellular] → H+ [cytosol] + lc3Cer [cytosol] + UDP [cytosol]
   Genes: B3GNT5

2. (No1)
   lc3Cer [cytosol] + UDP-galactose [cytosol] + 5.4616e-08 prot_Q9Y2C3 [extracellular] → H+ [cytosol] + lc4Cer [cytosol] + UDP [cytosol]
   Genes: B3GALT5

3. (arm)
   lc3Cer + UDP-galactose → pmet_HMR_0875  (cytosol)
   Genes: B4GALT1 or B4GALT2 or B4GALT4 or B4GALT3

4. (No1)
   5.4616e-08 prot_P15291 [extracellular] + pmet_HMR_0875 [cytosol] → H+ [cytosol] + paragloboside [cytosol] + UDP [cytosol]
   Genes: B4GALT1

5. (No1)
   CMP-N-acetylneuraminate [cytosol] + paragloboside [cytosol] + 0.00047081 prot_Q9Y274 [extracellular] → CMP [cytosol] + H+ [cytosol] + sialyl-3-paragloboside [cytosol]
   Genes: ST3GAL6

6. (No1)
   GDP-L-fucose [cytosol] + sialyl-3-paragloboside [cytosol] + 0.039683 prot_P22083 [extracellular] → GDP [cytosol] + H+ [cytosol] + IV3NeuAc,III3Fuc-nLc4Cer [cytosol]
   Genes: FUT4

7. (arm)
   paragloboside + UDP-N-acetylglucosamine → pmet_HMR_0889  (cytosol)
   Genes: B3GNT2 or B4GAT1 or B3GNT4 or B3GNT3

8. (No1)
   0.0015694 prot_Q9NY97 [extracellular] + pmet_HMR_0889 [cytosol] → H+ [cytosol] + nLc5Cer [cytosol] + UDP [cytosol]
   Genes: B3GNT2

9. (arm)
   nLc5Cer + UDP-galactose → pmet_HMR_0890  (cytosol)
   Genes: B4GALT1 or B4GALT2 or B4GALT4 or B4GALT3

10. (No1)
   5.4616e-08 prot_P15291 [extracellular] + pmet_HMR_0890 [cytosol] → H+ [cytosol] + nLc6Cer [cytosol] + UDP [cytosol]
   Genes: B4GALT1

11. (arm)
   nLc6Cer + UDP-N-acetylglucosamine → pmet_HMR_0891  (cytosol)
   Genes: B3GNT2 or B4GAT1 or B3GNT4 or B3GNT3

12. (No1)
   0.0015694 prot_Q9NY97 [extracellular] + pmet_HMR_0891 [cytosol] → H+ [cytosol] + nLc7Cer [cytosol] + UDP [cytosol]
   Genes: B3GNT2

13. (No1)
   nLc7Cer [cytosol] + UDP-galactose [cytosol] + 0.0015694 prot_Q9Y2A9 [extracellular] → H+ [cytosol] + nLc8Cer [cytosol] + UDP [cytosol]
   Genes: B3GNT3

14. (No1)
   GDP-L-fucose [cytosol] + nLc8Cer [cytosol] + 0.039683 prot_P22083 [extracellular] → G00084 [cytosol] + GDP [cytosol] + H+ [cytosol]
   Genes: FUT4

15. (No1)
   G00084 [cytosol] + GDP-L-fucose [cytosol] + 0.039683 prot_P22083 [extracellular] → G00085 [cytosol] + GDP [cytosol] + H+ [cytosol]
   Genes: FUT4

16. (No1)
   G00085 [cytosol] + GDP-L-fucose [cytosol] + 0.039683 prot_P22083 [extracellular] → G00086 [cytosol] + GDP [cytosol] + H+ [cytosol]
   Genes: FUT4

17. (No2)
   0.00029869 prot_O43505 [extracellular] + pmet_HMR_0891 [cytosol] → H+ [cytosol] + nLc7Cer [cytosol] + UDP [cytosol]
   Genes: B4GAT1

18. (No3)
   0.0015694 prot_Q9C0J1 [extracellular] + pmet_HMR_0891 [cytosol] → H+ [cytosol] + nLc7Cer [cytosol] + UDP [cytosol]
   Genes: B3GNT4

19. (No4)
   0.0015694 prot_Q9Y2A9 [extracellular] + pmet_HMR_0891 [cytosol] → H+ [cytosol] + nLc7Cer [cytosol] + UDP [cytosol]
   Genes: B3GNT3

20. (No1)
   GDP-L-fucose [cytosol] + nLc6Cer [cytosol] + 0.039683 prot_Q10981 [extracellular] → GDP [cytosol] + H+ [cytosol] + VI2Fuc-nLc6 [cytosol]
   Genes: FUT2

21. (No1)
   GDP-L-fucose [cytosol] + VI2Fuc-nLc6 [cytosol] + 0.039683 prot_P22083 [extracellular] → G00081 [cytosol] + GDP [cytosol] + H+ [cytosol]
   Genes: FUT4

22. (No1)
   G00081 [cytosol] + GDP-L-fucose [cytosol] + 0.039683 prot_P22083 [extracellular] → G00082 [cytosol] + GDP [cytosol] + H+ [cytosol]
   Genes: FUT4

23. (No1)
   nLc6Cer [cytosol] + UDP-N-acetylglucosamine [cytosol] + 0.003781 prot_Q8N0V5 [extracellular] → G00077 [cytosol] + H+ [cytosol] + UDP [cytosol]
   Genes: GCNT2

24. (No1)
   CMP-N-acetylneuraminate [cytosol] + nLc6Cer [cytosol] + 0.00047081 prot_Q9Y274 [extracellular] → CMP [cytosol] + H+ [cytosol] + VI3NeuAc-nLc6Cer [cytosol]
   Genes: ST3GAL6

25. (No1)
   GDP-L-fucose [cytosol] + nLc6Cer [cytosol] + 0.039683 prot_P22083 [extracellular] → GDP [cytosol] + H+ [cytosol] + III3Fuc-nLc6Cer [cytosol]
   Genes: FUT4

26. (No2)
   5.4616e-08 prot_O60909 [extracellular] + pmet_HMR_0890 [cytosol] → H+ [cytosol] + nLc6Cer [cytosol] + UDP [cytosol]
   Genes: B4GALT2

27. (No3)
   7.716e-05 prot_O60513 [extracellular] + pmet_HMR_0890 [cytosol] → H+ [cytosol] + nLc6Cer [cytosol] + UDP [cytosol]
   Genes: B4GALT4

28. (No4)
   5.4616e-08 prot_O60512 [extracellular] + pmet_HMR_0890 [cytosol] → H+ [cytosol] + nLc6Cer [cytosol] + UDP [cytosol]
   Genes: B4GALT3

29. (No2)
   pmet_HMR_0889 [cytosol] + 0.00029869 prot_O43505 [extracellular] → H+ [cytosol] + nLc5Cer [cytosol] + UDP [cytosol]
   Genes: B4GAT1

30. (No3)
   0.0015694 prot_Q9C0J1 [extracellular] + pmet_HMR_0889 [cytosol] → H+ [cytosol] + nLc5Cer [cytosol] + UDP [cytosol]
   Genes: B3GNT4

31. (No4)
   0.0015694 prot_Q9Y2A9 [extracellular] + pmet_HMR_0889 [cytosol] → H+ [cytosol] + nLc5Cer [cytosol] + UDP [cytosol]
   Genes: B3GNT3

32. (No2)
   5.4616e-08 prot_O60909 [extracellular] + pmet_HMR_0875 [cytosol] → H+ [cytosol] + paragloboside [cytosol] + UDP [cytosol]
   Genes: B4GALT2

33. (No3)
   7.716e-05 prot_O60513 [extracellular] + pmet_HMR_0875 [cytosol] → H+ [cytosol] + paragloboside [cytosol] + UDP [cytosol]
   Genes: B4GALT4

34. (No4)
   5.4616e-08 prot_O60512 [extracellular] + pmet_HMR_0875 [cytosol] → H+ [cytosol] + paragloboside [cytosol] + UDP [cytosol]
   Genes: B4GALT3

35. UDP-Alpha-D-Galactose:Sphingosine 1-Beta-Galactosyltransferase, EC 2.4.1.23
   sphingosine + UDP-galactose → H+ + psychosine + UDP  (cytosol)

36. (reversible), EC 2.4.1.23
   H+ + psychosine + UDP → sphingosine + UDP-galactose  (cytosol)

Genes: B3GNT5, B3GALT5, B4GALT1, B4GALT2, B4GALT4, B4GALT3, ST3GAL6, FUT4, B3GNT2, B4GAT1, B3GNT4, B3GNT3, FUT2, GCNT2